A KEGG organism pathway
Organism: Acinetobacter baumannii 1656-2 (Prokaryotes > Bacteria > other Gammaproteobacteria > Acinetobacter)
Projected from a reference pathway through KEGG orthologs, so not all of it need apply to this organism.

Reaction sequence 1:
1) Hydroxyproline <=> cis-4-Hydroxy-D-proline (R03296, EC 5.1.1.8). Catalysed by 4-hydroxyproline epimerase: ABK1_1774.
2) cis-4-Hydroxy-D-proline => 1-Pyrroline-4-hydroxy-2-carboxylate. cis-4-Hydroxy-D-proline + Acceptor <=> 1-Pyrroline-4-hydroxy-2-carboxylate + Reduced acceptor (R11428, EC 1.5.99.-). Catalysed by D-hydroxyproline dehydrogenase subunit beta: ABK1_1775; D-hydroxyproline dehydrogenase subunit alpha: ABK1_1777; D-hydroxyproline dehydrogenase subunit gamma: ABK1_1776.
3) 1-Pyrroline-4-hydroxy-2-carboxylate => 2,5-Dioxopentanoate. 1-Pyrroline-4-hydroxy-2-carboxylate + H2O <=> 2,5-Dioxopentanoate + Ammonia (R02280, EC 3.5.4.22). Catalysed by 1-pyrroline-4-hydroxy-2-carboxylate deaminase: ABK1_1771.
4) 2,5-Dioxopentanoate => 2-Oxoglutarate. 2,5-Dioxopentanoate + NADP+ + H2O <=> 2-Oxoglutarate + NADPH + H+ (R00264, EC 1.2.1.26). Catalysed by 2,5-dioxopentanoate dehydrogenase: ABK1_2348, ABK1_2416, ABK1_1780.

Further reactions:
* L-Arginine <=> D-Arginine (R00567, EC 5.1.1.10). Catalysed by amino-acid racemase: ABK1_1287.
* L-Alanine <=> D-Alanine (R00401, EC 5.1.1.1). Catalysed by alanine racemase: ABK1_1312, ABK1_0130.
* D-Alanine => D-Alanyl-D-alanine. ATP + 2 D-Alanine <=> ADP + Orthophosphate + D-Alanyl-D-alanine (R01150, EC 6.3.2.4). Catalysed by D-alanine-D-alanine ligase: ABK1_3583.
* L-Glutamine <=> D-Glutamine (R00579, EC 5.1.1.10). Catalysed by amino-acid racemase: ABK1_1287.
* D-Glutamine => D-Glutamate. D-Glutamine + H2O <=> D-Glutamate + Ammonia (R01579, EC 3.5.1.2, 3.5.1.38). Catalysed by glutaminase: ABK1_0948; glutamin-(asparagin-)ase: ABK1_1959.
* D-Glutamate => UDP-N-acetylmuramoyl-L-alanyl-D-glutamate. ATP + UDP-N-acetylmuramoyl-L-alanine + D-Glutamate <=> ADP + Orthophosphate + UDP-N-acetylmuramoyl-L-alanyl-D-glutamate (R02783, EC 6.3.2.9). Catalysed by UDP-N-acetylmuramoylalanine--D-glutamate ligase: ABK1_0295.
* L-Glutamate <=> D-Glutamate (R00260, EC 5.1.1.3). Catalysed by glutamate racemase: ABK1_3649, ABK1_0419.
* L-Serine <=> D-Serine (R00589, EC 5.1.1.10). Catalysed by amino-acid racemase: ABK1_1287.
* D-Serine <=> Pyruvate. D-Serine <=> Pyruvate + Ammonia (R00221, EC 4.3.1.18). Catalysed by D-serine dehydratase: ABK1_0960.
* L-Ornithine <=> D-Ornithine (R00672, EC 5.1.1.10). Catalysed by amino-acid racemase: ABK1_1287.
* D-Phenylalanine => Phenylpyruvate. D-Phenylalanine + H2O + Quinone <=> Phenylpyruvate + Ammonia + Hydroquinone (R01374, EC 1.4.5.1). Catalysed by D-amino-acid dehydrogenase: ABK1_0129, ABK1_2573.
* L-Cysteine <=> D-Cysteine (R00903, EC 5.1.1.10). Catalysed by amino-acid racemase: ABK1_1287.
* LL-2,6-Diaminoheptanedioate <=> meso-2,6-Diaminoheptanedioate (R02735, EC 5.1.1.7). Catalysed by diaminopimelate epimerase: ABK1_2928.
* meso-2,6-Diaminoheptanedioate => L-Lysine. meso-2,6-Diaminoheptanedioate <=> L-Lysine + CO2 (R00451, EC 4.1.1.20). Catalysed by diaminopimelate decarboxylase: ABK1_2929.
* L-Lysine <=> D-Lysine (R00460, EC 5.1.1.10). Catalysed by amino-acid racemase: ABK1_1287.

This pathway is D-Amino acid metabolism - Acinetobacter baumannii 1656-2.
KEGG pathway abx00470
Class: Metabolism > Metabolism of other amino acids

Modules complete in this genome:
* Hydroxyproline degradation, trans-4-hydroxy-L-proline => 2-oxoglutarate (M00948)
